# Cyanoamino acid metabolism - Variovorax sp. YR566
KEGG pathway vay00460
Organism: Variovorax sp. YR566 (Prokaryotes > Bacteria > Betaproteobacteria > Variovorax)
The steps and any description are KEGG's general ones. This genome's genes are matched to them by orthology.
Only part of this genome's gene assignments is listed here.
Class: Metabolism > Metabolism of other amino acids

Reactions
Formamide => Ammonia. Formamide + H2O <=> Formate + Ammonia (R00524, EC 3.5.1.49). Catalysed by formamidase: fmdA (ACTG4X_20705).
3-Cyano-L-alanine => gamma-Glutamyl-beta-cyanoalanine. 3-Cyano-L-alanine + L-Glutamate <=> gamma-Glutamyl-beta-cyanoalanine + H2O (R03970, EC 2.3.2.2). Catalysed by gamma-glutamyltranspeptidase / glutathione hydrolase: ggt (ACTG4X_11025).
3-Aminopropiononitrile => gamma-Glutamyl-beta-aminopropiononitrile. 3-Aminopropiononitrile + L-Glutamate <=> gamma-Glutamyl-beta-aminopropiononitrile + H2O (R03971, EC 2.3.2.2). Catalysed by gamma-glutamyltranspeptidase / glutathione hydrolase: ggt.
